Pathway: 2-Oxocarboxylic acid metabolism - Lactiplantibacillus paraplantarum
KEGG pathway lpx01210
Organism: Lactiplantibacillus paraplantarum (Prokaryotes > Bacteria > Bacilli > Lactiplantibacillus)
The steps and any description are KEGG's general ones. This genome's genes are matched to them by orthology.
Class: Pathway map

Ornithine biosynthesis, glutamate => ornithine (module M00028, complete in this genome):
1. L-Glutamate => N-Acetyl-L-glutamate. Acetyl-CoA + L-Glutamate <=> CoA + N-Acetyl-L-glutamate (R00259, EC 2.3.1.1). Catalysed by glutamate N-acetyltransferase / amino-acid N-acetyltransferase: ASU28_02430.
2. N-Acetyl-L-glutamate => N-Acetyl-L-glutamate 5-phosphate. ATP + N-Acetyl-L-glutamate <=> ADP + N-Acetyl-L-glutamate 5-phosphate (R02649, EC 2.7.2.8). Catalysed by acetylglutamate kinase: ASU28_02435.
3. N-Acetyl-L-glutamate 5-phosphate => N-Acetyl-L-glutamate 5-semialdehyde. N-Acetyl-L-glutamate 5-semialdehyde + Orthophosphate + NADP+ <=> N-Acetyl-L-glutamate 5-phosphate + NADPH + H+ (R03443, EC 1.2.1.38). Catalysed by N-acetyl-gamma-glutamyl-phosphate reductase: ASU28_02425.
4. N-Acetyl-L-glutamate 5-semialdehyde => N-Acetylornithine. N-Acetylornithine + 2-Oxoglutarate <=> N-Acetyl-L-glutamate 5-semialdehyde + L-Glutamate (R02283, EC 2.6.1.11). Catalysed by acetylornithine/N-succinyldiaminopimelate aminotransferase: argD (ASU28_02440).
5. N-Acetylornithine => L-Ornithine. N-Acetylornithine + L-Glutamate <=> L-Ornithine + N-Acetyl-L-glutamate (R02282, EC 2.3.1.35). Catalysed by glutamate N-acetyltransferase / amino-acid N-acetyltransferase: ASU28_02430.

Further reactions:
* Pyruvate => (S)-2-Acetolactate. (S)-2-Acetolactate + CO2 <=> 2 Pyruvate (R00226, EC 2.2.1.6). Catalysed by acetolactate synthase I/II/III large subunit: ASU28_01150.
* 3-Methyl-2-oxobutanoic acid <=> L-Valine. L-Valine + 2-Oxoglutarate <=> 3-Methyl-2-oxobutanoic acid + L-Glutamate (R01214, EC 2.6.1.42). Catalysed by branched-chain amino acid aminotransferase: ASU28_10315.
* 2-Oxobutanoate => (S)-2-Aceto-2-hydroxybutanoate. Pyruvate + 2-Oxobutanoate <=> (S)-2-Aceto-2-hydroxybutanoate + CO2 (R08648, EC 2.2.1.6). Catalysed by acetolactate synthase I/II/III large subunit: ASU28_01150.
* (S)-3-Methyl-2-oxopentanoic acid <=> L-Isoleucine. L-Isoleucine + 2-Oxoglutarate <=> (S)-3-Methyl-2-oxopentanoic acid + L-Glutamate (R02199, EC 2.6.1.42). Catalysed by branched-chain amino acid aminotransferase: ASU28_10315.
* L-Aspartate => 4-Phospho-L-aspartate. ATP + L-Aspartate <=> ADP + 4-Phospho-L-aspartate (R00480, EC 2.7.2.4). Catalysed by aspartate kinase: ASU28_01250, ASU28_10000.
* 4-Phospho-L-aspartate => L-Aspartate 4-semialdehyde. L-Aspartate 4-semialdehyde + Orthophosphate + NADP+ <=> 4-Phospho-L-aspartate + NADPH + H+ (R02291, EC 1.2.1.11). Catalysed by aspartate-semialdehyde dehydrogenase: ASU28_10935.
* 2-Oxoglutarate => Succinyl-CoA. 2-Oxoglutarate + CoA + NAD+ <=> Succinyl-CoA + CO2 + NADH + H+ (R08549, EC 1.2.1.105). Catalysed by dihydrolipoyl dehydrogenase: ASU28_09255.
* 2-Oxoadipate => Glutaryl-CoA. 2-Oxoadipate + CoA + NAD+ <=> Glutaryl-CoA + CO2 + NADH + H+ (R01933, EC 1.2.1.-). Catalysed by dihydrolipoyl dehydrogenase: ASU28_09255.
* 2-Oxoadipate <=> L-2-Aminoadipate. L-2-Aminoadipate + 2-Oxoglutarate <=> 2-Oxoadipate + L-Glutamate (R01939, EC 2.6.1.39). Catalysed by 2-aminoadipate transaminase: ASU28_12890.
* Pyruvate => Acetyl-CoA. Pyruvate + CoA + NAD+ <=> Acetyl-CoA + CO2 + NADH + H+ (R00209, EC 1.2.1.104). Catalysed by pyruvate dehydrogenase E1 component subunit alpha: ASU28_09270; pyruvate dehydrogenase E1 component subunit beta: ASU28_09265; dihydrolipoyl dehydrogenase: ASU28_09255; pyruvate dehydrogenase E2 component (dihydrolipoyllysine-residue acetyltransferase): ASU28_09260.
* (S)-2-Acetolactate => (R)-Acetoin. (S)-2-Acetolactate <=> (R)-Acetoin + CO2 (R02948, EC 4.1.1.5). Catalysed by acetolactate decarboxylase: ASU28_08785.
* 3-Methyl-2-oxobutanoic acid => 2-Methylpropanoyl-CoA. 3-Methyl-2-oxobutanoic acid + CoA + NAD+ <=> 2-Methylpropanoyl-CoA + CO2 + NADH + H+ (R01210, EC 1.2.1.25). Catalysed by dihydrolipoyl dehydrogenase: ASU28_09255.
* 2-Oxobutanoate <=> (S)-2-Aminobutanoate. (S)-2-Aminobutanoate + 2-Oxoglutarate <=> 2-Oxobutanoate + L-Glutamate (R10991, EC 2.6.1.42). Catalysed by branched-chain amino acid aminotransferase: ASU28_10315.
* (S)-3-Methyl-2-oxopentanoic acid => (S)-2-Methylbutanoyl-CoA. (S)-3-Methyl-2-oxopentanoic acid + CoA + NAD+ <=> (S)-2-Methylbutanoyl-CoA + CO2 + NADH + H+ (R03171, EC 1.2.1.25). Catalysed by dihydrolipoyl dehydrogenase: ASU28_09255.
* 4-Methyl-2-oxopentanoate <=> L-Leucine. L-Leucine + 2-Oxoglutarate <=> 4-Methyl-2-oxopentanoate + L-Glutamate (R01090, EC 2.6.1.42). Catalysed by branched-chain amino acid aminotransferase: ASU28_10315.
* 4-Methyl-2-oxopentanoate => 3-Methylbutanoyl-CoA. 4-Methyl-2-oxopentanoate + CoA + NAD+ <=> 3-Methylbutanoyl-CoA + CO2 + NADH + H+ (R01651, EC 1.2.1.25). Catalysed by dihydrolipoyl dehydrogenase: ASU28_09255.
* L-Alanine <=> Pyruvate. L-Alanine + Glyoxylate <=> Pyruvate + Glycine (R00369, EC 2.6.1.-). Catalysed by 2-aminoadipate transaminase: ASU28_12890.
* Links 2-Oxo-5-methylthiopentanoic acid and Homomethionine. 2-Oxo-5-methylthiopentanoic acid + L-Amino acid <=> Homomethionine + 2-Oxo acid (R08622, EC 2.6.1.-). Catalysed by branched-chain amino acid aminotransferase: ASU28_10315.
* Links 2-Oxo-6-methylthiohexanoic acid and Dihomomethionine. 2-Oxo-6-methylthiohexanoic acid + L-Amino acid <=> Dihomomethionine + 2-Oxo acid (R08626, EC 2.6.1.-). Catalysed by branched-chain amino acid aminotransferase: ASU28_10315.

Modules complete in this genome:
* Ornithine biosynthesis, glutamate => ornithine (M00028)
* Pyruvate oxidation, pyruvate => acetyl-CoA (M00307)
